Valine, leucine and isoleucine biosynthesis in Collinsella sp. MS5
Subsystem of 1499681.0 (lanl/friendlyNets), a genome-scale metabolic model of Collinsella sp. MS5. It holds 3 reactions and 1 gene.
The model file names no subsystems; reactions are grouped by the subsystem or pathway that their identifiers have in BiGG, VMH, KEGG or MetaCyc, so a group may be only a fragment of its pathway.

1. 3-Isopropylmalate:NAD+ oxidoreductase, EC 1.1.1.85
   3-Isopropylmalate + NAD ⇌ 2-isopropyl-3-oxosuccinate + NADH + H+  (cytosol)
   Genes: MBU9063544.1

2. 2-Oxo-4-methyl-3-carboxypentanoate decarboxylation
   H+ + 2-isopropyl-3-oxosuccinate → CO2 + 4MOP  (cytosol)

3. (2R,3S)-3-methylmalate:NAD+ oxidoreductase, EC 1.1.1.85
   NADH + CO2 + 2-Oxobutyrate ⇌ D-erythro-3-Methylmalate + NAD  (cytosol)
   Genes: MBU9063544.1